Aminoacyl-tRNA biosynthesis - Rhodopseudomonas palustris BisB5
KEGG pathway rpd00970
Organism: Rhodopseudomonas palustris BisB5 (Prokaryotes > Bacteria > Alphaproteobacteria > Rhodopseudomonas)
Projected from a reference pathway through KEGG orthologs, so not all of it need apply to this organism.
Class: Genetic Information Processing > Translation

## Reactions
* L-Tyrosine => L-Tyrosyl-tRNA(Tyr). ATP + L-Tyrosine + tRNA(Tyr) <=> AMP + Diphosphate + L-Tyrosyl-tRNA(Tyr) (R02918, EC 6.1.1.1). Catalysed by tyrosyl-tRNA synthetase: RPD_2452.
* L-Alanine => L-Alanyl-tRNA. ATP + L-Alanine + tRNA(Ala) <=> AMP + Diphosphate + L-Alanyl-tRNA (R03038, EC 6.1.1.7). Catalysed by alanyl-tRNA synthetase: RPD_1734.
* L-Arginine => L-Arginyl-tRNA(Arg). ATP + L-Arginine + tRNA(Arg) <=> AMP + Diphosphate + L-Arginyl-tRNA(Arg) (R03646, EC 6.1.1.19). Catalysed by arginyl-tRNA synthetase: RPD_2795.
* L-Asparaginyl-tRNA(Asn) => L-Aspartyl-tRNA(Asn). L-Asparaginyl-tRNA(Asn) + L-Glutamate + Orthophosphate + ADP <=> L-Aspartyl-tRNA(Asn) + L-Glutamine + ATP + H2O (R04212, EC 6.3.5.6). Catalysed by aspartyl-tRNA(Asn)/glutamyl-tRNA(Gln) amidotransferase subunit A: RPD_1881, RPD_3016; aspartyl-tRNA(Asn)/glutamyl-tRNA(Gln) amidotransferase subunit B: RPD_3014; aspartyl-tRNA(Asn)/glutamyl-tRNA(Gln) amidotransferase subunit C: RPD_3018.
* L-Cysteine => L-Cysteinyl-tRNA(Cys). ATP + L-Cysteine + tRNA(Cys) <=> AMP + Diphosphate + L-Cysteinyl-tRNA(Cys) (R03650, EC 6.1.1.16). Catalysed by cysteinyl-tRNA synthetase: RPD_2065.
* L-Glutamine => Glutaminyl-tRNA. ATP + L-Glutamine + tRNA(Gln) <=> AMP + Diphosphate + Glutaminyl-tRNA (R03652, EC 6.1.1.18). Catalysed by glutaminyl-tRNA synthetase: RPD_2841.
* Glutaminyl-tRNA => L-Glutamyl-tRNA(Gln). Glutaminyl-tRNA + L-Glutamate + Orthophosphate + ADP <=> L-Glutamyl-tRNA(Gln) + L-Glutamine + ATP + H2O (R03905, EC 6.3.5.7). Catalysed by aspartyl-tRNA(Asn)/glutamyl-tRNA(Gln) amidotransferase subunit A: RPD_1881, RPD_3016; aspartyl-tRNA(Asn)/glutamyl-tRNA(Gln) amidotransferase subunit B: RPD_3014; aspartyl-tRNA(Asn)/glutamyl-tRNA(Gln) amidotransferase subunit C: RPD_3018.
* Glycine => Glycyl-tRNA(Gly). ATP + Glycine + tRNA(Gly) <=> AMP + Diphosphate + Glycyl-tRNA(Gly) (R03654, EC 6.1.1.14). Catalysed by glycyl-tRNA synthetase alpha chain: RPD_1219; glycyl-tRNA synthetase beta chain: RPD_1221.
* L-Histidine => L-Histidyl-tRNA(His). ATP + L-Histidine + tRNA(His) <=> AMP + Diphosphate + L-Histidyl-tRNA(His) (R03655, EC 6.1.1.21). Catalysed by histidyl-tRNA synthetase: RPD_1289.
* L-Isoleucine => L-Isoleucyl-tRNA(Ile). ATP + L-Isoleucine + tRNA(Ile) <=> AMP + Diphosphate + L-Isoleucyl-tRNA(Ile) (R03656, EC 6.1.1.5). Catalysed by isoleucyl-tRNA synthetase: RPD_4038.
* L-Leucine => L-Leucyl-tRNA. ATP + L-Leucine + tRNA(Leu) <=> AMP + Diphosphate + L-Leucyl-tRNA (R03657, EC 6.1.1.4). Catalysed by leucyl-tRNA synthetase: RPD_0436.
* L-Lysine => L-Lysyl-tRNA. ATP + L-Lysine + tRNA(Lys) <=> AMP + Diphosphate + L-Lysyl-tRNA (R03658, EC 6.1.1.6). Catalysed by lysyl-tRNA synthetase, class I: RPD_1000.
* L-Methionine => L-Methionyl-tRNA. ATP + L-Methionine + tRNA(Met) <=> AMP + Diphosphate + L-Methionyl-tRNA (R03659, EC 6.1.1.10). Catalysed by methionyl-tRNA synthetase: RPD_2717.
* L-Methionyl-tRNA + 10-Formyltetrahydrofolate <=> Tetrahydrofolate + N-Formylmethionyl-tRNA (R03940, EC 2.1.2.9). Catalysed by methionyl-tRNA formyltransferase: RPD_0080, RPD_2611.
* L-Phenylalanine => L-Phenylalanyl-tRNA(Phe). ATP + L-Phenylalanine + tRNA(Phe) <=> AMP + Diphosphate + L-Phenylalanyl-tRNA(Phe) (R03660, EC 6.1.1.20). Catalysed by phenylalanyl-tRNA synthetase alpha chain: RPD_0164; phenylalanyl-tRNA synthetase beta chain: RPD_0162.
* L-Proline => L-Prolyl-tRNA(Pro). ATP + L-Proline + tRNA(Pro) <=> AMP + Diphosphate + L-Prolyl-tRNA(Pro) (R03661, EC 6.1.1.15). Catalysed by prolyl-tRNA synthetase: RPD_2865.
* L-Serine => L-Seryl-tRNA(Ser). ATP + L-Serine + tRNA(Ser) <=> AMP + Diphosphate + L-Seryl-tRNA(Ser) (R03662, EC 6.1.1.11). Catalysed by seryl-tRNA synthetase: RPD_2787.
* L-Threonine => L-Threonyl-tRNA(Thr). ATP + L-Threonine + tRNA(Thr) <=> AMP + Diphosphate + L-Threonyl-tRNA(Thr) (R03663, EC 6.1.1.3). Catalysed by threonyl-tRNA synthetase: RPD_3261.
* L-Tryptophan => L-Tryptophanyl-tRNA(Trp). ATP + L-Tryptophan + tRNA(Trp) <=> AMP + Diphosphate + L-Tryptophanyl-tRNA(Trp) (R03664, EC 6.1.1.2). Catalysed by tryptophanyl-tRNA synthetase: RPD_0249.
* L-Valine => L-Valyl-tRNA(Val). ATP + L-Valine + tRNA(Val) <=> AMP + Diphosphate + L-Valyl-tRNA(Val) (R03665, EC 6.1.1.9). Catalysed by valyl-tRNA synthetase: RPD_2579.
* L-Aspartate => L-Aspartyl-tRNA(Asp). tRNA(Asp) + L-Aspartate + ATP <=> L-Aspartyl-tRNA(Asp) + Diphosphate + AMP (R05577, EC 6.1.1.12). Catalysed by aspartyl-tRNA synthetase: RPD_2947.
* L-Glutamate => L-Glutamyl-tRNA(Glu). tRNA(Glu) + L-Glutamate + ATP <=> L-Glutamyl-tRNA(Glu) + Diphosphate + AMP (R05578, EC 6.1.1.17). Catalysed by glutamyl-tRNA synthetase: RPD_2842.
* L-Serine => L-Seryl-tRNA(Sec). ATP + L-Serine + tRNA(Sec) <=> AMP + Diphosphate + L-Seryl-tRNA(Sec) (R08218, EC 6.1.1.11). Catalysed by seryl-tRNA synthetase: RPD_2787.

## Other genes on the map
* RPD_R0043: tRNA Asn [K14220]
* RPD_R0046: tRNA Asp [K14221]
* RPD_R0039: tRNA-Glu [K14224]
* RPD_R0025: tRNA His [K14226]
* RPD_R0071: tRNA Phe [K14231]
* RPD_R0054: tRNA Trp [K14235]
* RPD_R0056: tRNA Tyr [K14236]
